kegg_model (ArnaudBelcour/kegg2bipartitegraph): Triacylglycerol biosynthesis
Organism: an organism or community that the file does not name
4 reactions and 27 genes.

1. 1,2-diacyl-sn-glycerol 3-phosphate phosphohydrolase
   Phosphatidate + H2O => 1,2-Diacyl-sn-glycerol + Orthophosphate  (cytosol)
   Genes: K01080 or K15728 or K18693

2. acyl-CoA:1-acyl-sn-glycerol-3-phosphate 2-O-acyltransferase
   Phosphatidate + CoA => 1-Acyl-sn-glycerol 3-phosphate + Acyl-CoA  (cytosol)
   Genes: K00655 or K13509 or K13513 or K13517 or K13519 or K13523 or K14674 or K19007 or K22831

3. acyl-CoA:sn-glycerol-3-phosphate 1-O-acyltransferase
   sn-Glycerol 3-phosphate + Acyl-CoA => 1-Acyl-sn-glycerol 3-phosphate + CoA  (cytosol)
   Genes: K00629 or K00630 or K00631 or K13506 or K13507 or K13508

4. acyl-CoA:1,2-diacyl-sn-glycerol O-acyltransferase
   Triacylglycerol + CoA => 1,2-Diacyl-sn-glycerol + Acyl-CoA  (cytosol)
   Genes: K00635 or K11155 or K11160 or K14456 or K18851 or K22848 or K22849 or K27538 or K27539